Path2Models BMID000000141979: Carbon fixation pathways in prokaryotes
Organism: Mycoplasma fermentans (strain M64)
11 reactions and 10 genes.
The model assigns no subsystems; reactions are grouped by the KEGG pathway of their KEGG reaction, so a group may be only a fragment of its pathway. Arrows are two-way because the pipeline did not curate directions.

1. acetyl-CoA:phosphate acetyltransferase (MNXR4502_i), EC 2.3.1.8
   CoA + acetyl phosphate(2-) <-> acetyl-CoA(4-) + phosphate  (intracellular)
   Genes: MfeM64YM_0194 or MetaCyc_GH8M_204_MONOMER

2. pyruvate:ferredoxin 2-oxidoreductase (CoA-acetylating) (MNXR56605_i), EC 1.2.7.-, 1.2.7.1
   H(+) + CO(2) + reduced ferredoxin + acetyl-CoA(4-) <-> CoA + oxidized ferredoxin + pyruvate  (intracellular)
   Genes: MfeM64YM_0827 or MfeM64YM_0828 or MfeM64YM_0829 or MfeM64YM_0830

3. 2-oxoglutarate:ferredoxin oxidoreductase (decarboxylating) (MNXR3972_i), EC 1.2.7.3
   2 H(+) + CO(2) + 2 reduced ferredoxin + succinyl-CoA(5-) <-> CoA + 2 oxidized ferredoxin + 2-oxoglutarate  (intracellular)
   Genes: MfeM64YM_0827

4. ATP:pyruvate,water phosphotransferase (MNXR4414_i), EC 2.7.9.2
   H2O + pyruvate + ATP <-> 2 H(+) + AMP + phosphoenolpyruvate + phosphate  (intracellular)
   Genes: MfeM64YM_0189

5. Acetate:CoA ligase (AMP-forming) (MNXR453_i), EC 6.2.1.1
   diphosphate(3-) + AMP + acetyl-CoA(4-) <-> CoA + acetate + ATP  (intracellular)

6. ATP:acetate phosphotransferase (MNXR390_i), EC 2.7.2.1, 2.7.2.15
   acetyl phosphate(2-) + ADP <-> acetate + ATP  (intracellular)
   Genes: MfeM64YM_0193 or MetaCyc_GH8M_203_MONOMER

7. 5,10-methylenetetrahydrofolate:NADP+ oxidoreductase (MNXR3642_i), EC 1.5.1.5
   (6R)-5,10-methylenetetrahydrofolate + NADP(+) <-> (6R)-5,10-methenyltetrahydrofolate + NADPH  (intracellular)
   Genes: MfeM64YM_0200

8. 5,10-Methenyltetrahydrofolate 5-hydrolase (decyclizing) (MNXR3641_i), EC 3.5.4.9, 6.3.4.3
   H2O + (6R)-5,10-methenyltetrahydrofolate <-> H(+) + 10-formyltetrahydrofolate(2-)  (intracellular)
   Genes: MfeM64YM_0200

9. (S)-malate:NAD+ oxidoreductase (MNXR3464_i), EC 1.1.1.299, 1.1.1.37, 1.1.1.38
   H(+) + NADH(2-) + oxaloacetate <-> NAD(+) + (S)-malate  (intracellular)

10. (S)-malate hydro-lyase (fumarate-forming) (MNXR2338_i), EC 4.2.1.2
   H2O + fumarate(2-) <-> (S)-malate  (intracellular)

11. citrate hydro-lyase (cis-aconitate-forming) (MNXR443_i), EC 4.2.1.3, 4.2.1.4
   H2O + cis-aconitate(3-) <-> citrate  (intracellular)